Arginine and proline metabolism in Campylobacter coli 90 3
Subsystem of AGORA2 Campylobacter coli 90 3, a genome-scale metabolic model of Campylobacter coli 90 3, version 2.01. It holds 29 reactions and 33 genes.

1. 1-Pyrroline-4-hydroxy-2-carboxylate aminohydrolase (decyclizing) (1P4H2CBXLAH), EC 3.5.4.22
   1-Pyrroline-4-hydroxy-2-carboxylate + H2O + H+ <-> 2,5-Dioxopentanoate + Ammonium  (cytosol)
   Genes: CCO10_RS01780
   MetaNetX MNXR93752

2. 5-deoxyadenosine nuclosidase (5DOAN)
   5-Deoxyadenosine + H2O -> 5-deoxyribose + Adenine  (cytosol)

3. acetylglutamate kinase (ACGK), EC 2.7.2.8
   N-acetyl-L-glutamate(2-) + ATP -> N-acetyl-L-gamma-glutamyl phosphate(3-) + ADP  (cytosol)
   Genes: 887286.3.727_2.peg
   MetaNetX MNXR382

4. N-acetylornithine carbamoyltransferase (ACOCT), EC 2.1.3.9
   N(2)-acetyl-L-ornithine + Carbamoyl phosphate -> N-Acetyl-L-citrulline + phosphate  (cytosol)
   Genes: CCO10_RS08400 or WP_002783049.1
   MetaNetX MNXR8742

5. acetylornithine transaminase (ACOTA), EC 2.6.1.11
   N(2)-acetyl-L-ornithine + 2-Oxoglutarate <-> 2-acetamido-5-oxopentanoate + L-glutamate  (cytosol)
   Genes: 887286.3.726_7.peg
   MetaNetX MNXR30610

6. glutamate 5-kinase (GLU5K), EC 2.7.2.11
   ATP + L-glutamate -> ADP + L-Glutamate 5-phosphate  (cytosol)
   Genes: 887286.3.1760.peg
   MetaNetX MNXR32778

7. Glutamate-5-semialdehyde dehydrogenase, reversible (G5SDr), EC 1.2.1.41
   L-Glutamate 5-phosphate + H+ + NADPH <-> L-Glutamate 5-semialdehyde + NADP+ + phosphate  (cytosol)
   Genes: 887286.3.25.peg
   MetaNetX MNXR2454

8. Adenosylmethionine Decarboxylase (ADMDC), EC 4.1.1.50
   S-Adenosyl-L-methionine + H+ -> S-Adenosylmethioninamine + CO2  (cytosol)
   Rhea 15984; KEGG R00178; MetaNetX MNXR95455

9. allophanate hydrolase (ALPHNH), EC 3.5.1.54
   Allophanate + H2O + 3 H+ -> 2 CO2 + 2 Ammonium  (cytosol)
   Genes: (WP_002784153.1 or WP_002784151.1) or (CCO10_RS03625 and CCO10_RS03620)
   MetaNetX MNXR81667

10. amidase (AMID), EC 3.5.1.4
   4-Guanidinobutanamide + H2O -> 4-Guanidinobutanoate + Ammonium  (cytosol)
   Genes: CCO10_RS01390 or CCO10_RS02415
   MetaNetX MNXR81677

11. L-Arginine:glycine amidinotransferase (ARGAMDTR)
   4-Aminobutanoate + L-arginine <-> 4-Guanidinobutanoate + Ornithine  (cytosol)
   Genes: CCO10_RS07450 or FOC43_RS06105 [WP_002778066.1]

12. amidase (AMID2), EC 3.5.1.4
   H2O + 2-Phenylacetamide -> Ammonium + phenylacetate  (cytosol)
   Genes: CCO10_RS02415 or CCO10_RS01390
   MetaNetX MNXR81678

13. amidase (AMID4), EC 3.5.1.4
   Acetamide + H2O -> Acetate + Ammonium  (cytosol)
   Genes: CCO10_RS01390 or CCO10_RS02415
   MetaNetX MNXR81680

14. amidase (AMID5), EC 3.5.1.4
   Acrylamide + H2O -> acrylate + Ammonium  (cytosol)
   Genes: CCO10_RS01390 or CCO10_RS02415
   MetaNetX MNXR81681

15. arginine decarboxylase (ARGDC), EC 4.1.1.19
   L-arginine + H+ -> agmatinium(2+) + CO2  (cytosol)
   Genes: speA [WP_002776646.1] or CCO10_RS02230
   MetaNetX MNXR778

16. Agmantine deiminase (AGMD), EC 3.5.3.12
   agmatinium(2+) + H2O -> N-Carbamoylputrescine + Ammonium  (cytosol)
   Genes: CCO10_RS01380
   MetaNetX MNXR81576

17. Creatinine iminohydrolase (CRTNIH)
   creatinine + H2O + H+ <-> N-Methylhydantoin + Ammonium  (cytosol)
   Genes: ribA [WP_002778984.1] or CCO10_RS01210 or CCO10_RS05350

18. L-Erythro-4-Hydroxyglutamate:2-Oxoglutarate Aminotransferase (EHGLAT), EC 2.6.1.1
   2-Oxoglutarate + erythro-4-hydroxy-L-glutamate(1-) -> 4-hydroxy-2-oxoglutarate(2-) + L-glutamate  (cytosol)
   Genes: CCO10_RS02240 or FOC43_RS03865 [WP_002780059.1] or WP_002778622.1 or CCO10_RS05785
   MetaNetX MNXR33771

19. gamma-glutamyl-gamma aminobutyric acid dehydrogenase (GGGABADr), EC 1.2.1.-
   gamma-glutamyl-gamma-butyraldehyde + H2O + NADP+ <-> gamma-glutamyl-gamma aminobutyric acid + 2 H+ + NADPH  (cytosol)
   Genes: WP_002783302.1 or CCO10_RS07270
   MetaNetX MNXR2598

20. Gamma-glutamyl-gamma aminobutyric acid dehydrogenase, NAD (GGGABARr), EC 1.2.1.-
   gamma-glutamyl-gamma-butyraldehyde + H2O + NAD+ <-> gamma-glutamyl-gamma aminobutyric acid + 2 H+ + NADH  (cytosol)
   Genes: WP_002783302.1 or CCO10_RS07270
   MetaNetX MNXR85589

21. Glutathionylspermidine synthetase (GSPMDS), EC 6.3.1.8
   ATP + Reduced glutathione + Spermidine -> ADP + Glutathionylspermidine + H+ + phosphate  (cytosol)
   Genes: WP_002783159.1
   MetaNetX MNXR2823

22. S-Adenosyl-L-methionine:[myelin-basic-protein]-arginine N-omega methyltransferase (MBPAOMT)
   S-Adenosyl-L-methionine + [Myeline basic protein] L-arginine <-> S-Adenosyl-L-homocysteine + H+ + [Myeline basic protein] N(omega)-methyl-L-arginine  (cytosol)
   Genes: FOC43_RS04910 [WP_002782930.1]

23. methylthioadenosine nucleosidase (MTAN), EC 3.2.2.16
   5-Methylthioadenosine + H2O -> 5-Methylthio-D-ribose + Adenine  (cytosol)
   MetaNetX MNXR3638

24. L-ProlineNADP+ 5-oxidoreductase (P5CRyr), EC 1.5.1.2
   NADP+ + L-proline <-> 1-Pyrroline-5-carboxylate + 2 H+ + NADPH  (cytosol)
   Genes: CCO10_RS07015 or WP_002780246.1
   MetaNetX MNXR7299

25. L-ProlineNAD+ 5-Oxidoreductase (PRO1x), EC 1.5.1.2, 1.5.99.8
   NAD+ + L-proline -> 1-Pyrroline-5-carboxylate + 2 H+ + NADH  (cytosol)
   Genes: CCO10_RS07015 or WP_002780246.1
   Rhea 14108; KEGG R01248; MetaNetX MNXR102303

26. Proline Dehydrogenase (PROD2), EC 1.5.-.-, 1.5.99.8
   FAD + L-proline -> 1-Pyrroline-5-carboxylate + FADH2 + H+  (cytosol)
   Genes: CCO10_RS03835
   KEGG R10507; MetaNetX MNXR103187

27. Proline dehydrogenase (trans-4-Hydroxy-L-proline) (PROD3), EC 1.5.99.8
   trans-4-hydroxy-L-proline + FAD <-> L-1-Pyrroline-3-hydroxy-5-carboxylate + FADH2 + H+  (cytosol)
   Genes: CCO10_RS03835
   MetaNetX MNXR85051

28. Spermidine:putrescine 4-aminobutyltransferase (PSCNABT)
   Putrescine + Spermidine <-> trimethylenediaminium + Homospermidine  (cytosol)
   Genes: WP_002783521.1

29. urease (UREA), EC 3.5.1.5
   H2O + 2 H+ + Urea -> CO2 + 2 Ammonium  (cytosol)
   Genes: CCO10_RS01390
   MetaNetX MNXR84402